Methane metabolism - Prochlorococcus marinus MIT 9301
KEGG pathway pmg00680
Organism: Prochlorococcus marinus MIT 9301 (Prokaryotes > Bacteria > Cyanobacteriota > Prochlorococcus)
The steps and any description are KEGG's general ones. This genome's genes are matched to them by orthology.
Class: Metabolism > Energy metabolism

Reactions:
- Glycine => L-Serine. 5,10-Methylenetetrahydrofolate + Glycine + H2O <=> Tetrahydrofolate + L-Serine (R00945, EC 2.1.2.1). Catalysed by glycine hydroxymethyltransferase: glyA (P9301_02811).
- L-Serine => Hydroxypyruvate. L-Serine + Glyoxylate <=> Hydroxypyruvate + Glycine (R00588, EC 2.6.1.45). Catalysed by alanine-glyoxylate transaminase / serine-glyoxylate transaminase / serine-pyruvate transaminase: spt (P9301_09401).
- 2-Phospho-D-glycerate <=> Phosphoenolpyruvate. 2-Phospho-D-glycerate <=> Phosphoenolpyruvate + H2O (R00658, EC 4.2.1.11). Catalysed by enolase 1/2/3: eno (P9301_02281).
- Phosphoenolpyruvate => Oxaloacetate. Orthophosphate + Oxaloacetate <=> H2O + Phosphoenolpyruvate + CO2 (R00345, EC 4.1.1.31). Catalysed by phosphoenolpyruvate carboxylase: ppc (P9301_17661).
- Acetate <=> Acetyl-CoA. ATP + Acetate + CoA <=> AMP + Diphosphate + Acetyl-CoA (R00235, EC 6.2.1.1). Catalysed by acetyl-CoA synthetase: acs (P9301_06451).
- (2R)-O-Phospho-3-sulfolactate => (2R)-3-Sulfolactate. (2R)-O-Phospho-3-sulfolactate + H2O <=> (2R)-3-Sulfolactate + Orthophosphate (R05789, EC 3.1.3.71). Catalysed by 2-phosphosulfolactate phosphatase: P9301_06401.
- Glycerone phosphate <=> D-Fructose 1,6-bisphosphate. D-Fructose 1,6-bisphosphate <=> Glycerone phosphate + D-Glyceraldehyde 3-phosphate (R01068, EC 4.1.2.13). Catalysed by fructose-bisphosphate aldolase, class II: cbbA (P9301_08421).
- D-Fructose 1,6-bisphosphate => D-Fructose 6-phosphate. D-Fructose 1,6-bisphosphate + H2O <=> D-Fructose 6-phosphate + Orthophosphate (R00762, EC 3.1.3.11). Catalysed by fructose-1,6-bisphosphatase II / sedoheptulose-1,7-bisphosphatase: glpX (P9301_08271).
- 3-Phospho-D-glycerate => 3-Phosphonooxypyruvate. 3-Phospho-D-glycerate + NAD+ <=> 3-Phosphonooxypyruvate + NADH + H+ (R01513, EC 1.1.1.95). Catalysed by D-3-phosphoglycerate dehydrogenase / 2-oxoglutarate reductase: serA (P9301_15401).
- L-Serine => 5,10-Methylenetetrahydromethanopterin. L-Serine + 5,6,7,8-Tetrahydromethanopterin <=> 5,10-Methylenetetrahydromethanopterin + Glycine + H2O (R09099, EC 2.1.2.1). Catalysed by glycine hydroxymethyltransferase: glyA.
- 2-Phospho-D-glycerate <=> 3-Phospho-D-glycerate (R01518, EC 5.4.2.12). Catalysed by 2,3-bisphosphoglycerate-independent phosphoglycerate mutase: gpmI (P9301_16241).
